One subsystem of Path2Models BMID000000142514, a genome-scale metabolic model of Corynebacterium pseudotuberculosis 267: 4 reactions and 2 genes.
The model assigns no subsystems; reactions are grouped by the KEGG pathway of their KEGG reaction, so a group may be only a fragment of its pathway. Arrows are two-way because the pipeline did not curate directions.

- 2 5'-deoxyadenosine + 2 L-methionine zwitterion + a [lipoyl-carrier protein] N6-lipoyl-L-lysine ⇌ 2 S-adenosyl-L-methionine + Protein N6-(octanoyl)lysine + 2 a sulfur acceptor in the intracellular. protein N6-(octanoyl)lysine:sulfur sulfurtransferase (EC 2.8.1.8), encoded by Cp267_1501.
- apoprotein + octanoyl-[acyl-carrier protein] ⇌ Protein N6-(octanoyl)lysine + holo-[acyl-carrier protein] in the intracellular. octanoyl-[acp]:protein N6-octanoyltransferase (EC 2.3.1.181), encoded by Cp267_1500.
- holo-[acyl-carrier protein] + a [lipoyl-carrier protein] N6-lipoyl-L-lysine ⇌ Lipoyl-[acp] + apoprotein in the intracellular. lipoyl-[acp]:protein N6-lipoyltransferase (EC 2.3.1.181), encoded by Cp267_1500.
- 2 5'-deoxyadenosine + 2 L-methionine zwitterion + Lipoyl-[acp] ⇌ 2 S-adenosyl-L-methionine + 2 a sulfur acceptor + octanoyl-[acyl-carrier protein] in the intracellular. octanoyl-[acp]:sulfur sulfurtransferase (EC 2.8.1.8), encoded by Cp267_1501.

Genes: Cp267_1501, Cp267_1500

Subsystem: Lipoic acid metabolism